One subsystem of 2702.442 (emmamglass/bacterialvaginosis_interactions), a genome-scale metabolic model of Gardnerella vaginalis: 8 reactions and 6 genes.
The model file names no subsystems; reactions are grouped by the subsystem or pathway that their identifiers have in BiGG, VMH, KEGG or MetaCyc, so a group may be only a fragment of its pathway.
Identifiers like gvg:HMPREF0421_20470 are KEGG genes, often of other species, which seem to stand in for this genome's matching genes.

1. Udp-N-Acetylmuramoyl-L-Alanyl-D-Glutamyl-L-Lysine:Alanyl-D-Alanine Ligase (Adp-Forming), EC 6.3.2.10
   UDP-N-acetylmuramoyl-L-alanyl-D-glutamyl-L-lysine + ATP + Ala-Ala ⇌ UDP-N-acetylmuramoyl-L-alanyl-D-glutamyl-L-lysyl-D-alanyl-D-alanine + ADP + Phosphate + H+  (cytosol)
   Genes: gvg:HMPREF0421_20470 or slac:SKTS_14590

2. Undecaprenyl-diphosphate phosphohydrolase, EC 3.6.1.27
   Bactoprenyl diphosphate + H2O → Phosphate + 2 H+ + Undecaprenylphosphate  (cytosol)
   Genes: lje:BUE77_02575

3. Udpmurac(Oyl-L-Ala-D-Gamma-Glu-L-Lys-D-Ala-D-Ala):Undecaprenyl-Phosphate Phospho-N-Acetylmuramoyl-Pentapeptide-Transferase, EC 2.7.8.13
   UDPMurAc(oyl-L-Ala-D-gamma-Glu-L-Lys-D-Ala-D-Ala) + Undecaprenylphosphate ⇌ MurAc(oyl-L-Ala-D-gamma-Glu-L-Lys-D-Ala-D-Ala)-diphospho- undecaprenol + UMP  (cytosol)
   Genes: gvh:HMPREF9231_1086

4. Udp-N-Acetylmuramoyl-L-Alanyl-Gamma-D-Glutamyl-Meso-2,6-Diaminopimeloyl-D-Alanyl-D-Alanine:Undecaprenyl-Phosphate Phospho-N-Acetylmuramoyl-Pentapeptide-Transferase, EC 2.7.8.13
   Undecaprenylphosphate + UDP-N-acetylmuramoyl-L-alanyl-D-glutamyl-6-carboxy-L-lysyl-D-alanyl- D-alanine ⇌ UMP + Undecaprenyl-diphospho-N-acetylmuramoyl-L-alanyl-D-glutamyl-meso-2-6-diaminopimeloyl-D-alanyl-D-alanine  (cytosol)
   Genes: gvh:HMPREF9231_1086

5. Udp-N-Acetyl-D-Glucosamine:Undecaprenyl-Diphospho-N-Acetylmuramoyl-L-Alanyl-Gamma-D-Glutamyl-Meso-2,6-Diaminopimeloyl-D-Alanyl-D-Alanine 4-Beta-N-Acetylglucosaminlytransferase, EC 2.4.1.227
   Undecaprenyl-diphospho-N-acetylmuramoyl-L-alanyl-D-glutamyl-meso-2-6-diaminopimeloyl-D-alanyl-D-alanine + UDP-N-acetylglucosamine ⇌ Undecaprenyl-diphospho-N-acetylmuramoyl--N-acetylglucosamine-L-ala-D-glu-meso-2-6-diaminopimeloyl-D-ala-D-ala + UDP  (cytosol)
   Genes: lxy:O159_16300 or gvh:HMPREF9231_1083

6. Udp-N-Acetyl-D-Glucosamine:N-Acetyl-Alpha-D-Muramyl(Oyl-L-Ala-Gamma-D-Glu-L-Lys-D-Ala-D-Ala)-Diphosphoundecaprenol 4-Beta-N-Acetylglucosaminlytransferase, EC 2.4.1.227
   MurAc(oyl-L-Ala-D-gamma-Glu-L-Lys-D-Ala-D-Ala)-diphospho- undecaprenol + UDP-N-acetylglucosamine ⇌ Undecaprenyl-diphospho-N-acetylmuramoyl-(N-acetylglucosamine)-L-alanyl-gamma-D-glutamyl-L-lysyl-D-alanyl-D-alanine + UDP  (cytosol)
   Genes: lxy:O159_16300 or gvh:HMPREF9231_1083

7. UDP-N-acetylmuramoyl-L-alanyl-D-glutamate:L-lysine ligase, EC 6.3.2.7
   ATP + L-Lysine + UDP-N-acetylmuramoyl-L-alanyl-D-glutamate → UDP-N-acetylmuramoyl-L-alanyl-gamma-D-glutamyl-L-lysine + ADP + Phosphate + H+  (cytosol)

8. UDP-N-acetylmuramoyl-L-alanyl-D-glutamyl-L-lysine:alanyl-D-alanine, EC 6.3.2.10
   UDP-N-acetylmuramoyl-L-alanyl-gamma-D-glutamyl-L-lysine + ATP + Ala-Ala → UDPMurAc(oyl-L-Ala-D-gamma-Glu-L-Lys-D-Ala-D-Ala) + ADP + Phosphate + H+  (cytosol)

Subsystem: Peptidoglycan biosynthesis